Fatty Acid Degradation in Bradyrhizobium japonicum USDA 6
Subsystem of EMBL GEMs Bradyrhizobium japonicum USDA 6, a genome-scale metabolic model of Bradyrhizobium japonicum USDA 6. It holds 3 reactions and 7 genes.
The model file names no subsystems; reactions are grouped by the subsystem or pathway that their identifiers have in BiGG, VMH, KEGG or MetaCyc, so a group may be only a fragment of its pathway.

- Crotonoyl-CoA + H+ + NADH => Butanoyl-CoA + NAD+ in the cytosol. Acyl-CoA dehydrogenase (butanoyl-CoA) (EC 1.3.99.2), encoded by WP_014493121.1 or WP_014495947.1.
- H+ + Trans-Hex-2-enoyl-CoA + NADH => Hexanoyl-CoA (n-C6:0CoA) + NAD+ in the cytosol. Acyl-CoA dehydrogenase (hexanoyl-CoA) (EC 1.3.1.44), encoded by WP_014493121.1 or WP_014495947.1 or WP_014497455.1.
- ATP + CoA + Tetradecanoate (n-C14:0) => AMP + Diphosphate + Tetradecanoyl-CoA (n-C14:0CoA) in the cytosol. Fatty acid  CoA ligase  tetradecanoate, encoded by WP_014490348.1 or WP_014490988.1 or WP_014495081.1 or WP_014498262.1.